Ubiquinone and other terpenoid-quinone biosynthesis in Escherichia coli STEC H 1 8
Subsystem of AGORA2 Escherichia coli STEC H 1 8, a genome-scale metabolic model of Escherichia coli STEC H 1 8, version 2.01. It holds 28 reactions and 17 genes.

1. oxidoreductase (2OMMBOX), EC 1.14.13.-
   2-Octaprenyl-3-methyl-6-methoxy-1,4-benzoquinone + NADPH + O2 => H2O + NADP+ + 2-Octaprenyl-3-methyl-5-hydroxy-6-methoxy-1,4-benzoquinone  (cytosol)
   Genes: 754088.3.703_16.peg

2. 3-demethylubiquinone-9 3-o-methyltransferase (DMQMT2), EC 2.1.1.64
   S-Adenosyl-L-methionine + 2-Octaprenyl-3-methyl-5-hydroxy-6-methoxy-1,4-benzoquinone <=> S-Adenosyl-L-homocysteine + Ubiquinone-8  (cytosol)
   Genes: 754088.3.2783_11.peg or 754088.3.2783_11.peg

3. S-adenosylmethione,2-demthylmenaquinone methyltransferase (menaquinone 7) (AMMQT72)
   S-Adenosyl-L-homocysteine + Menaquinol 7 + NADP+ => 2-Demethylmenaquinone 7 + S-Adenosyl-L-methionine + NADPH  (cytosol)

4. 1,4-dihydroxy-2-naphthoate polyprenyltransferase (DHNAOT7), EC 2.5.1.74
   2-Demethylmenaquinone 7 + CO2 + NADH + Diphosphate => 1,4-Dihydroxy-2-naphthoate + all-trans-Heptaprenyl diphosphate + NAD+  (cytosol)

5. 1,4-dihydroxy-2-naphthoate octaprenyltransferase (DHNAOT)
   1,4-Dihydroxy-2-naphthoate + all-trans-Octaprenyl diphosphate => 2-Demethylmenaquinone 8 + CO2 + H+ + Diphosphate  (cytosol)
   Genes: 754088.3.4741.peg

6. S-adenosylmethione:2-demthylmenaquinone methyltransferase (menaquinone 8) (AMMQT8r)
   2-Demethylmenaquinone 8 + S-Adenosyl-L-methionine <=> S-Adenosyl-L-homocysteine + H+ + Menaquinone 8  (cytosol)
   Genes: 754088.3.4637.peg

7. 1,4-dihydroxy-2-naphthoate octaprenyltransferase (DHNAOT4), EC 2.5.1.74
   1,4-Dihydroxy-2-naphthoate + H+ + all-trans-Octaprenyl diphosphate => 2-Demethylmenaquinol 8 + CO2 + Diphosphate  (cytosol)

8. S-adenosylmethione:2-demthylmenaquinole methyltransferase (menaquinone 8) (AMMQLT8), EC 2.1.1.163
   2-Demethylmenaquinol 8 + S-Adenosyl-L-methionine => S-Adenosyl-L-homocysteine + H+ + Menaquinol 8  (cytosol)

9. 3-Dimethylubiquinonol 3-methyltransferase (DMQMT), EC 2.1.1.64
   2-Octaprenyl-3-methyl-5-hydroxy-6-methoxy-1,4-benzoquinol + S-Adenosyl-L-methionine => S-Adenosyl-L-homocysteine + H+ + Ubiquinol-8  (cytosol)

10. 2-octaprenyl-6-hydroxyphenol methylase (OHPHM), EC 2.1.1.222, 2.1.1.64
   2-Octaprenyl-6-hydroxyphenol + S-Adenosyl-L-methionine => 2-Octaprenyl-6-methoxyphenol + S-Adenosyl-L-homocysteine + H+  (cytosol)
   Genes: 754088.3.2783_11.peg or 754088.3.2783_11.peg

11. 2-octaprenyl-6-methoxyphenol hydroxylase (2OMPHH), EC 1.14.13.-
   2-Octaprenyl-6-methoxyphenol + O2 => 2-Octaprenyl-6-methoxy-1,4-benzoquinone + H2O  (cytosol)
   Genes: 754088.3.3564.peg

12. 2-octaprenyl-6-methoxyphenol hydroxylase (anaerobic) (OMPHHX3), EC 1.14.13.-
   2-Octaprenyl-6-methoxyphenol + 2 ATP + 3 H2O + NAD+ => 2-Octaprenyl-6-methoxy-1,4-benzoquinol + 2 ADP + 3 H+ + NADH + 2 phosphate  (cytosol)

13. 2-Octaprenyl-6-methoxy-benzoquinol methylase (OMBZLM), EC 2.1.1.201
   2-Octaprenyl-6-methoxy-1,4-benzoquinol + S-Adenosyl-L-methionine => 2-Octaprenyl-3-methyl-6-methoxy- 1,4-benzoquinol + S-Adenosyl-L-homocysteine + H+  (cytosol)

14. 2-Octaprenyl-3-methyl-6-methoxy-1,4-benzoquinol hydroxylase (anaerobic) (OMMBLHX3), EC 1.14.13.-
   2-Octaprenyl-3-methyl-6-methoxy- 1,4-benzoquinol + 2 ATP + 3 H2O + NAD+ => 2-Octaprenyl-3-methyl-5-hydroxy-6-methoxy-1,4-benzoquinol + 2 ADP + 3 H+ + NADH + 2 phosphate  (cytosol)

15. Chorismate pyruvate lyase (CHRPL), EC 4.1.3.40
   chorismate => 4-hydroxybenzoate + Pyruvate  (cytosol)
   Genes: 754088.3.4857_1.peg

16. Hydroxybenzoate octaprenyltransferase (HBZOPT), EC 2.5.1.39
   4-hydroxybenzoate + all-trans-Octaprenyl diphosphate => 3-Octaprenyl-4-hydroxybenzoate + Diphosphate  (cytosol)
   Genes: 754088.3.4858_4.peg

17. Octaprenyl-hydroxybenzoate decarboxylase (OPHBDC), EC 4.1.1.-
   3-Octaprenyl-4-hydroxybenzoate + H+ => 2-Octaprenylphenol + CO2  (cytosol)
   Genes: 754088.3.4645_6.peg

18. R04987 (NOPHMO), EC 1.14.13.-
   2-Octaprenylphenol + H+ + NADPH + O2 => 2-Octaprenyl-6-hydroxyphenol + H2O + NADP+  (cytosol)
   Genes: 754088.3.3563.peg

19. 2-Octaprenylphenol hydroxylase (anaerobic) (OPHHX3)
   2-Octaprenylphenol + 2 ATP + 3 H2O + NAD+ => 2-Octaprenyl-6-hydroxyphenol + 2 ADP + 3 H+ + NADH + 2 phosphate  (cytosol)

20. 2 succinyl 6 hydroxy 2 4 cyclohexadiene 1 carboxylate synthase (2S6HCC), EC 4.2.99.20, 2.2.1.9
   2-Oxoglutarate + H+ + Isochorismate <=> 2-Succinyl-6-hydroxy-2,4-cyclohexadiene-1-carboxylate + CO2 + Pyruvate  (cytosol)

21. O-succinylbenzoate-CoA synthase (SUCBZS), EC 4.2.1.-
   2-Succinyl-6-hydroxy-2,4-cyclohexadiene-1-carboxylate => H2O + o-Succinylbenzoate  (cytosol)
   Genes: 754088.3.2811.peg

22. o-succinylbenzoate-CoA ligase (SUCBZL), EC 6.2.1.26
   ATP + CoA + o-Succinylbenzoate => AMP + Diphosphate + O-Succinylbenzoyl-CoA  (cytosol)
   Genes: 754088.3.2810.peg

23. 1,4-dihydroxy-2-naphthoyl-CoA synthase (DHNAS)
   H+ + O-Succinylbenzoyl-CoA => 1,4-Dihydroxy-2-naphthoyl-CoA + H2O  (cytosol)
   Genes: ECSTECH18_RS18055

24. 1,4-dihydroxy-2-naphthoyl-CoA hydrolase (NCOAH)
   1,4-Dihydroxy-2-naphthoyl-CoA + H2O => CoA + 1,4-Dihydroxy-2-naphthoate + H+  (cytosol)
   Genes: 754088.3.2057.peg

25. naphthoate synthase (NPHS), EC 4.1.3.36
   O-Succinylbenzoyl-CoA => CoA + 1,4-Dihydroxy-2-naphthoate  (cytosol)
   Genes: 754088.3.2812.peg

26. isochorismate synthase (ICHORS), EC 5.4.99.6
   chorismate <=> Isochorismate  (cytosol)
   Genes: 754088.3.2815.peg

27. 2-succinyl-5-enolpyruvyl-6-hydroxy-3-cyclohexene-1-carboxylic-acid synthase (SEPHCHS), EC 2.2.1.9
   2-Oxoglutarate + H+ + Isochorismate => 2-Succinyl-5-enolpyruvyl-6-hydroxy-3-cyclohexene-1-carboxylate + CO2  (cytosol)
   Genes: 754088.3.2814.peg

28. 2-succinyl-6-hydroxy-2,4-cyclohexadiene-1-carboxylate synthase (SHCHCS3), EC 4.2.99.20
   2-Succinyl-5-enolpyruvyl-6-hydroxy-3-cyclohexene-1-carboxylate => 2-Succinyl-6-hydroxy-2,4-cyclohexadiene-1-carboxylate + Pyruvate  (cytosol)
   Genes: 754088.3.2813.peg

Genes: 754088.3.703_16.peg, 754088.3.3564.peg, 754088.3.4637.peg, 754088.3.4857_1.peg, 754088.3.4741.peg, ECSTECH18_RS18055, 754088.3.2783_11.peg, 754088.3.4858_4.peg, 754088.3.2815.peg, 754088.3.2057.peg, 754088.3.3563.peg, 754088.3.2812.peg, 754088.3.4645_6.peg, 754088.3.2814.peg, 754088.3.2813.peg, 754088.3.2810.peg, 754088.3.2811.peg